Cardiolipin Biosynthesis CL(a-13:0/i-14:0/i-15:0/18:0) (SMP0499086, PW524391)

Organism: Mus musculus
Category: Metabolite Pathway / Metabolic
Propagated by homology from PW398304

Summary:
Cardiolipin (CL) is an important component of the inner mitochondrial membrane where it constitutes about 20% of the total lipid composition. It is essential for the optimal function of numerous enzymes that are involved in mitochondrial energy metabolism (Wikipedia). Cardiolipin biosynthesis occurs mainly in the mitochondria, but there also exists an alternative synthesis route for CDP-diacylglycerol that takes place in the endoplasmic reticulum. This second route may supplement this pathway. All membrane-localized enzymes are coloured dark green in the image. First, dihydroxyacetone phosphate (or glycerone phosphate) from glycolysis is used by the cytosolic enzyme glycerol-3-phosphate dehydrogenase [NAD(+)] to synthesize sn-glycerol 3-phosphate. Second, the mitochondrial outer membrane enzyme glycerol-3-phosphate acyltransferase esterifies an acyl-group to the sn-1 position of sn-glycerol 3-phosphate to form 1-acyl-sn-glycerol 3-phosphate (lysophosphatidic acid or LPA). Third, the enzyme 1-acyl-sn-glycerol-3-phosphate acyltransferase converts LPA into phosphatidic acid (PA or 1,2-diacyl-sn-glycerol 3-phosphate) by esterifying an acyl-group to the sn-2 position of the glycerol backbone. PA is then transferred to the inner mitochondrial membrane to continue cardiolipin synthesis. Fourth, magnesium-dependent phosphatidate cytidylyltransferase catalyzes the conversion of PA into CDP-diacylglycerol. Fifth, CDP-diacylglycerol--glycerol-3-phosphate 3-phosphatidyltransferase synthesizes phosphatidylglycerophosphate (PGP). Sixth, phosphatidylglycerophosphatase and protein-tyrosine phosphatase dephosphorylates PGP to form phosphatidylglycerol (PG). Last, cardiolipin synthase catalyzes the synthesis of cardiolipin by transferring a phosphatidyl group from a second CDP-diacylglycerol to PG. It requires a divalent metal cation cofactor.

Proteins:
Glycerol-3-phosphate dehydrogenase [NAD(+)], cytoplasmic (Gpd1, P13707); Glycerol-3-phosphate dehydrogenase [NAD(+)], cytoplasmic (Gpd1, Q5DTS5); 1-Acyl-sn-glycerol-3-phosphate acyltransferase epsilon (Agpat5, Q9D1E8); 1-acyl-sn-glycerol-3-phosphate acyltransferase epsilon (Agpat5, Q8CGN6); Phosphatidate cytidylyltransferase 2 (Cds2, Q99L43); Phosphatidate cytidylyltransferase 2 (Cds2, Q6NSU1); CDP-diacylglycerol--glycerol-3-phosphate 3-phosphatidyltransferase, mitochondrial (Pgs1, Q8BHF7); CDP-diacylglycerol--glycerol-3-phosphate 3-phosphatidyltransferase, mitochondrial (Pgs1, Q8R4R7); Phosphatidylglycerophosphatase and protein-tyrosine phosphatase 1 (Ptpmt1, Q66GT5); Phosphatidylglycerophosphatase and protein-tyrosine phosphatase 1 (Ptpmt1, Q9D622); Glycerol-3-phosphate acyltransferase; Cardiolipin synthase

Genes in the diagram:
Gpam, Crls1

Metabolites:
Anteisotridecanoyl-CoA; CDP-DG(a-13:0/i-14:0); Coenzyme A; Cytidine monophosphate; Cytidine triphosphate; Dihydroxyacetone phosphate; Glycerol 3-phosphate; Hydrogen Ion; Isotetradecanoyl-CoA; LysoPA(a-13:0/0:0); NAD; NADH; PA(a-13:0/i-14:0); PG(16:0/16:0); PGP(a-13:0/i-14:0); Phosphate; Pyrophosphate; Water

Reactions among these elements:
1. Dihydroxyacetone phosphate + NADH => Glycerol 3-phosphate + NAD; catalysed by Glycerol-3-phosphate dehydrogenase [NAD(+)], cytoplasmic (Gpd1)
2. Anteisotridecanoyl-CoA + Glycerol 3-phosphate => Coenzyme A + LysoPA(a-13:0/0:0); catalysed by Glycerol-3-phosphate acyltransferase
3. LysoPA(a-13:0/0:0) + Isotetradecanoyl-CoA => PA(a-13:0/i-14:0) + Coenzyme A; catalysed by 1-Acyl-sn-glycerol-3-phosphate acyltransferase epsilon
4. Cytidine triphosphate + PA(a-13:0/i-14:0) => Pyrophosphate + CDP-DG(a-13:0/i-14:0); catalysed by Phosphatidate cytidylyltransferase 2
5. CDP-DG(a-13:0/i-14:0) + Glycerol 3-phosphate => PGP(a-13:0/i-14:0) + Cytidine monophosphate; catalysed by CDP-diacylglycerol--glycerol-3-phosphate 3-phosphatidyltransferase, mitochondrial

References:
PMID 3027100, PMID 3755721, PMID 3015943, PMID 1721057, PMID 16682971, PMID 16141072